Cardiolipin Biosynthesis CL(15:0/a-15:0/a-17:0/22:0) (SMP0300498)

Organism: Mus musculus
Category: Metabolite Pathway / Metabolic

Description:
Cardiolipin (CL) is an important component of the inner mitochondrial membrane where it constitutes about 20% of the total lipid composition. It is essential for the optimal function of numerous enzymes that are involved in mitochondrial energy metabolism (Wikipedia). Cardiolipin biosynthesis occurs mainly in the mitochondria, but there also exists an alternative synthesis route for CDP-diacylglycerol that takes place in the endoplasmic reticulum. This second route may supplement this pathway. All membrane-localized enzymes are coloured dark green in the image. First, dihydroxyacetone phosphate (or glycerone phosphate) from glycolysis is used by the cytosolic enzyme glycerol-3-phosphate dehydrogenase [NAD(+)] to synthesize sn-glycerol 3-phosphate. Second, the mitochondrial outer membrane enzyme glycerol-3-phosphate acyltransferase esterifies an acyl-group to the sn-1 position of sn-glycerol 3-phosphate to form 1-acyl-sn-glycerol 3-phosphate (lysophosphatidic acid or LPA). Third, the enzyme 1-acyl-sn-glycerol-3-phosphate acyltransferase converts LPA into phosphatidic acid (PA or 1,2-diacyl-sn-glycerol 3-phosphate) by esterifying an acyl-group to the sn-2 position of the glycerol backbone. PA is then transferred to the inner mitochondrial membrane to continue cardiolipin synthesis. Fourth, magnesium-dependent phosphatidate cytidylyltransferase catalyzes the conversion of PA into CDP-diacylglycerol. Fifth, CDP-diacylglycerol--glycerol-3-phosphate 3-phosphatidyltransferase synthesizes phosphatidylglycerophosphate (PGP). Sixth, phosphatidylglycerophosphatase and protein-tyrosine phosphatase dephosphorylates PGP to form phosphatidylglycerol (PG). Last, cardiolipin synthase catalyzes the synthesis of cardiolipin by transferring a phosphatidyl group from a second CDP-diacylglycerol to PG. It requires a divalent metal cation cofactor.

Reactions among these elements:
1. Dihydroxyacetone phosphate + NADH => Glycerol 3-phosphate + NAD; enzyme: Glycerol-3-phosphate dehydrogenase [NAD(+)], cytoplasmic (Gpd1)
2. CDP-DG(15:0/15:0) + Glycerol 3-phosphate => PGP(15:0/15:0) + Cytidine monophosphate; enzyme: CDP-diacylglycerol--glycerol-3-phosphate 3-phosphatidyltransferase, mitochondrial

Proteins:
Glycerol-3-phosphate dehydrogenase [NAD(+)], cytoplasmic (Gpd1, P13707); Glycerol-3-phosphate dehydrogenase [NAD(+)], cytoplasmic (Gpd1, Q5DTS5); 1-Acyl-sn-glycerol-3-phosphate acyltransferase epsilon (Agpat5, Q9D1E8); 1-acyl-sn-glycerol-3-phosphate acyltransferase epsilon (Agpat5, Q8CGN6); Phosphatidate cytidylyltransferase 2 (Cds2, Q99L43); Phosphatidate cytidylyltransferase 2 (Cds2, Q6NSU1); CDP-diacylglycerol--glycerol-3-phosphate 3-phosphatidyltransferase, mitochondrial (Pgs1, Q8BHF7); CDP-diacylglycerol--glycerol-3-phosphate 3-phosphatidyltransferase, mitochondrial (Pgs1, Q8R4R7); Phosphatidylglycerophosphatase and protein-tyrosine phosphatase 1 (Ptpmt1, Q66GT5); Phosphatidylglycerophosphatase and protein-tyrosine phosphatase 1 (Ptpmt1, Q9D622); Glycerol-3-phosphate acyltransferase; Cardiolipin synthase

Genes in the diagram:
Gpam, Crls1

Metabolites:
CDP-DG(15:0/15:0); Coenzyme A; Cytidine monophosphate; Cytidine triphosphate; Dihydroxyacetone phosphate; Glycerol 3-phosphate; Hydrogen Ion; LysoPA(15:0/0:0); NAD; NADH; Oleoyl-CoA; PA(15:0/15:0); PG(16:0/16:0); PGP(15:0/15:0); Phosphate; Pyrophosphate; Tetradecanoyl-CoA ; Water

References:
PMID 3027100, PMID 3755721, PMID 3015943, PMID 1721057, PMID 16682971, PMID 16141072